One subsystem of Path2Models BMID000000140828, a genome-scale metabolic model of Erwinia amylovora (strain CFBP1430): 1 reaction and 4 genes.
The model assigns no subsystems; reactions are grouped by the KEGG pathway of their KEGG reaction, so a group may be only a fragment of its pathway. Arrows are two-way because the pipeline did not curate directions.

reaction | equation | compartment | EC | gene rule | PMID
Acetyl-CoA:carbon-dioxide ligase (ADP-forming) | H(+) + malonyl-CoA(5-) + ADP + phosphate <-> acetyl-CoA(4-) + ATP + bicarbonate | intracellular | 6.4.1.2 | EAMY_0276 or EAMY_0277 or EAMY_2408 or EAMY_2743 | -

Genes: EAMY_0276, EAMY_0277, EAMY_2408, EAMY_2743

Subsystem: Tetracycline biosynthesis